iCN718 strain model 980514.3: Phenylalanine, tyrosine and tryptophan biosynthesis
Organism: Acinetobacter baumannii strain 980514.3
24 reactions and 26 genes.

1. 3-deoxy-D-arabino-heptulosonate 7-phosphate synthetase (DDPA), EC 2.5.1.54
   D-Erythrose 4-phosphate + H2O + Phosphoenolpyruvate -> 2-Dehydro-3-deoxy-D-arabino-heptonate 7-phosphate + Phosphate  (cytosol)
   Genes: ABAYE1658 or ABAYE1989

2. 3-dehydroquinate synthase (DHQS), EC 4.2.3.4
   2-Dehydro-3-deoxy-D-arabino-heptonate 7-phosphate -> 3-Dehydroquinate + Phosphate  (cytosol)
   Genes: ABAYE0296

3. 3-dehydroquinate dehydratase, irreversible (DHQTi), EC 4.2.1.10
   3-Dehydroquinate <-> 3-Dehydroshikimate + H2O  (cytosol)
   Genes: ABAYE1539 or ABAYE1682

4. Shikimate dehydrogenase (SHK3Dr), EC 1.1.1.25, 1.1.1.282
   3-Dehydroshikimate + H+ + NADPH -> NADP+ + Shikimate  (cytosol)
   Genes: ABAYE0377

5. Shikimate kinase (SHKK), EC 2.7.1.71
   ATP C10H12N5O13P3 + Shikimate -> ADP C10H12N5O10P2 + H+ + Shikimate 5-phosphate  (cytosol)
   Genes: ABAYE0295

6. 3-phosphoshikimate 1-carboxyvinyltransferase (PSCVT), EC 2.5.1.19
   Phosphoenolpyruvate + Shikimate 5-phosphate -> 5-O-(1-Carboxyvinyl)-3-phosphoshikimate + Phosphate  (cytosol)
   Genes: ABAYE1207

7. Chorismate synthase (CHORS), EC 4.2.3.5
   5-O-(1-Carboxyvinyl)-3-phosphoshikimate -> Chorismate + Phosphate  (cytosol)
   Genes: ABAYE1953

8. Anthranilate synthase (ANS), EC 4.1.3.27
   Chorismate + L-Glutamine -> Anthranilate + L-Glutamate + H+ + Pyruvate  (cytosol)
   Genes: ABAYE1123 or ABAYE3497

9. Anthranilate phosphoribosyltransferase (ANPRT), EC 2.4.2.18
   Anthranilate + 5-Phospho-alpha-D-ribose 1-diphosphate -> Diphosphate + N-(5-Phospho-D-ribosyl)anthranilate  (cytosol)
   Genes: ABAYE1119

10. Phosphoribosylanthranilate isomerase (irreversible) (PRAIi), EC 5.3.1.24
   N-(5-Phospho-D-ribosyl)anthranilate -> 1-(2-Carboxyphenylamino)-1-deoxy-D-ribulose 5-phosphate  (cytosol)
   Genes: ABAYE0607

11. Indole-3-glycerol-phosphate synthase (IGPS), EC 4.1.1.48
   1-(2-Carboxyphenylamino)-1-deoxy-D-ribulose 5-phosphate + H+ -> C'-(3-Indolyl)-glycerol 3-phosphate + CO2 + H2O  (cytosol)
   Genes: ABAYE1118

12. Tryptophan synthase (indoleglycerol phosphate) (TRPS1), EC 4.2.1.20
   C'-(3-Indolyl)-glycerol 3-phosphate + L-Serine -> Glyceraldehyde 3-phosphate + H2O + L-Tryptophan  (cytosol)
   Genes: ABAYE0608 or ABAYE0613 or ABAYE1955

13. Tryptophan synthase (indoleglycerol phosphate) (TRPS3), EC 4.1.2.8, 4.2.1.20
   C'-(3-Indolyl)-glycerol 3-phosphate <-> Glyceraldehyde 3-phosphate + Indole  (cytosol)
   Genes: ABAYE0613

14. Tryptophan synthase (indole) (TRPS2), EC 4.2.1.122, 4.2.1.20
   Indole + L-Serine -> H2O + L-Tryptophan  (cytosol)
   Genes: ABAYE0608 or ABAYE1955

15. Tyrosine transaminase  irreversible (TYRTAi), EC 2.6.1.1, 2.6.1.5, 2.6.1.57
   3-(4-Hydroxyphenyl)pyruvate + L-Glutamate -> 2-Oxoglutarate + L-Tyrosine  (cytosol)
   Genes: ABAYE0951 or ABAYE3130 or ABAYE3795

16. Anthranilate synthase 2 (ANS2), EC 4.1.3.27
   Chorismate + Ammonium -> Anthranilate + H2O + H+ + Pyruvate  (cytosol)
   Genes: ABAYE1123 or ABAYE3497

17. Chorismate mutase (CHORM), EC 5.4.99.5
   Chorismate <-> Prephenate  (cytosol)
   Genes: ABAYE1206 or ABAYE1477

18. Prephenate dehydratase (PPNDH), EC 4.2.1.51, 4.2.1.91
   H+ + Prephenate -> CO2 + H2O + Phenylpyruvate  (cytosol)
   Genes: ABAYE1206

19. Prephenate dehydrogenase (PPND), EC 1.3.1.12
   NAD+ + Prephenate -> 3-(4-Hydroxyphenyl)pyruvate + CO2 + NADH  (cytosol)
   Genes: ABAYE1207

20. QSDH
   Pyrroloquinoline-quinone + Shikimate <-> 3-Dehydroshikimate + 2 H+ + Reduced pyrroloquinoline-quinone  (cytosol)
   Genes: ABAYE1685

21. Q3DHS
   3-Dehydroshikimate <-> 3,4-Dihydroxybenzoate  (cytosol)
   Genes: ABAYE1683

22. Quinate dehydrogenase  pyrroloquinoline quinone (QUIDH), EC 1.1.5.8, 1.1.99.25
   Pyrroloquinoline-quinone + Quinate <-> 3-Dehydroquinate + Reduced pyrroloquinoline-quinone  (cytosol)
   Genes: ABAYE1685

23. L-Arogenate hydro-lyase (AROH), EC 4.2.1.51, 4.2.1.91
   L-Arogenate -> CO2 + H2O + L-Phenylalanine  (cytosol)
   Genes: ABAYE1206

24. Phenylalanyl-tRNA synthetase (PHETRS), EC 6.1.1.20
   ATP C10H12N5O13P3 + L-Phenylalanine + TRNA(Phe) -> AMP C10H12N5O7P + L-Phenylalanyl-tRNA(Phe) + Diphosphate  (cytosol)
   Genes: ABAYE3159 and ABAYE3160